One subsystem of Model Exported from COBRA Toolbox (emilpaulitz/PCM), a genome-scale metabolic model of Arabidopsis thaliana: 3 reactions and 5 genes.

1. O-phospho-L-serine phosphohydrolase, EC 3.1.3.3
   H2O, water + O-Phosphoserine -> Orthophosphate + Serine  (chloroplast)
   Genes: LOC120070630
   Rhea 21208, 21209; KEGG R00582; MetaNetX MNXR162386

2. 3-Phospho-D-glycerate:NAD+ 2-oxidoreductase, EC 1.1.1.95
   NAD+ + 3-Phosphoglycerate <-> NADH + H+, proton + 3-Phosphohydroxypyruvate  (chloroplast)
   Genes: LOC120072203 or lcl_NC_052349.1_prot_XP_038880544.1_1691
   Rhea 12641, 12642; KEGG R01513; MetaNetX MNXR102527

3. 3-Phosphoserine:2-oxoglutarate aminotransferase, EC 2.6.1.52
   alpha-Ketoglutarate, 2-Oxoglutarate + O-Phosphoserine <-> Glutamate + 3-Phosphohydroxypyruvate  (chloroplast)
   Genes: LOC120091825 or lcl_NC_052359.1_prot_XP_038905895.1_274
   Rhea 14329, 14330; KEGG R04173; MetaNetX MNXR162393

Subsystem: MetaCyc:L-serine biosynthesis I